One subsystem of blankName (saracardoso/Metabolic_Models), a genome-scale metabolic model of Homo sapiens: 40 reactions and 25 genes.

reaction | equation | compartment | EC | gene rule | PMID
MAR00859 | LacCer pool + UDP-N-acetylglucosamine => H+ + lc3Cer + UDP | cytosol | 2.4.1.206 | B3GNT5 | -
MAR00860 | lc3Cer + UDP-galactose => H+ + lc4Cer + UDP | cytosol | 2.4.1.86 | B3GALT2 or B3GALT1 or B3GALT5 | -
MAR00864 | GDP-L-fucose + lc4Cer => GDP + H+ + IV2Fuc-Lc4Cer | cytosol | 2.4.1.69 | FUT1 or FUT2 | - Closed in the default model.
MAR00867 | IV2Fuc-Lc4Cer + UDP-N-acetyl-D-galactosamine => H+ + type I A glycolipid + UDP | cytosol | 2.4.1.40 | ABO | - Closed in the default model.
MAR00870 | GDP-L-fucose + type I A glycolipid => fucacgalfucgalacglcgalgluside heparan sulfate + GDP + H+ | cytosol | 2.4.1.65 | FUT5 or FUT6 or FUT3 | - Closed in the default model.
MAR00868 | IV2Fuc-Lc4Cer + UDP-galactose => H+ + type I B glycolipid + UDP | cytosol | 2.4.1.37 | ABO | - Closed in the default model.
MAR00873 | G00040 + GDP + H+ <=> GDP-L-fucose + type I B glycolipid | cytosol | 2.4.1.65 | FUT5 or FUT6 or FUT3 | -
MAR00866 | G00038 + GDP-L-fucose => GDP + H+ + type I B glycolipid | cytosol | 2.4.1.69 | FUT1 or FUT2 | -
MAR00878 | GDP-L-fucose + sialyl-3-paragloboside => GDP + H+ + IV3NeuAc,III3Fuc-nLc4Cer | cytosol | 2.4.1.152, 2.4.1.- | FUT9 or FUT7 or FUT4 | - Closed in the default model.
MAR00883 | GDP-L-fucose + paragloboside => GDP + H+ + IV2Fuc-nLc4Cer | cytosol | 2.4.1.69 | FUT1 or FUT2 | - Closed in the default model.
MAR00884 | IV2Fuc-nLc4Cer + UDP-N-acetyl-D-galactosamine => H+ + type II A antigen + UDP | cytosol | 2.4.1.40 | ABO | - Closed in the default model.
MAR00885 | type II A antigen + UDP-galactose => G00057 + H+ + UDP | cytosol | 2.4.1.- | - | - Closed in the default model.
MAR00886 | G00057 + GDP-L-fucose => GDP + H+ + type III H glycolipid | cytosol | 2.4.1.69 | FUT1 or FUT2 | - Closed in the default model.
MAR00887 | type III H glycolipid + UDP-N-acetyl-D-galactosamine => H+ + type III A glycolipid + UDP | cytosol | 2.4.1.40 | ABO | - Closed in the default model.
MAR00893 | GDP-L-fucose + nLc8Cer => G00084 + GDP + H+ | cytosol | 2.4.1.152, 2.4.1.65, 2.4.1.- | FUT5 or FUT6 or FUT3 or FUT9 or FUT4 | - Closed in the default model.
MAR00894 | G00084 + GDP-L-fucose => G00085 + GDP + H+ | cytosol | 2.4.1.152, 2.4.1.65, 2.4.1.- | FUT5 or FUT6 or FUT3 or FUT9 or FUT4 | - Closed in the default model.
MAR00895 | G00085 + GDP-L-fucose => G00086 + GDP + H+ | cytosol | 2.4.1.152, 2.4.1.65, 2.4.1.- | FUT5 or FUT6 or FUT3 or FUT9 or FUT4 | - Closed in the default model.
MAR00898 | GDP-L-fucose + nLc6Cer => GDP + H+ + VI2Fuc-nLc6 | cytosol | 2.4.1.69 | FUT1 or FUT2 | - Closed in the default model.
MAR00899 | GDP-L-fucose + VI2Fuc-nLc6 => G00081 + GDP + H+ | cytosol | 2.4.1.152, 2.4.1.65, 2.4.1.- | FUT5 or FUT6 or FUT3 or FUT9 or FUT4 | - Closed in the default model.
MAR00900 | G00081 + GDP-L-fucose => G00082 + GDP + H+ | cytosol | 2.4.1.152, 2.4.1.65, 2.4.1.- | FUT5 or FUT6 or FUT3 or FUT9 or FUT4 | - Closed in the default model.
MAR00901 | UDP-galactose + VI2Fuc-nLc6 => G00083 + H+ + UDP | cytosol | 2.4.1.37 | ABO | - Closed in the default model.
MAR00902 | UDP-N-acetyl-D-galactosamine + VI2Fuc-nLc6 => G00072 + H+ + UDP | cytosol | 2.4.1.40 | ABO | - Closed in the default model.
MAR00903 | G00072 + UDP-galactose => G00073 + H+ + UDP | cytosol | 2.4.1.- | - | - Closed in the default model.
MAR00904 | G00073 + GDP-L-fucose => G00074 + GDP + H+ | cytosol | 2.4.1.69 | FUT1 or FUT2 | - Closed in the default model.
MAR00905 | G00074 + UDP-N-acetyl-D-galactosamine => H+ + type IIIAb + UDP | cytosol | 2.4.1.40 | ABO | - Closed in the default model.
MAR00908 | GDP-L-fucose + iso-nLc8Cer => GDP + H+ + monofucosyllactoisooctaosylceramide | cytosol | 2.4.1.69 | FUT1 or FUT2 | - Closed in the default model.
MAR00909 | GDP-L-fucose + monofucosyllactoisooctaosylceramide => G00079 + GDP + H+ | cytosol | 2.4.1.69 | FUT1 or FUT2 | - Closed in the default model.
MAR00911 | GDP-L-fucose + nLc6Cer => GDP + H+ + III3Fuc-nLc6Cer | cytosol | 2.4.1.152, 2.4.1.65, 2.4.1.- | FUT5 or FUT6 or FUT3 or FUT9 or FUT4 | - Closed in the default model.
MAR00865 | lc4Cer + UDP-galactose => G00038 + H+ + UDP | cytosol | 2.4.1.87 | GBGT1 | -
MAR00875 | lc3Cer + UDP-galactose => H+ + paragloboside + UDP | cytosol | 2.4.1.- | B4GALT1 or B4GALT2 or B4GALT4 or B4GALT3 | - Closed in the default model.
MAR00876 | CMP-N-acetylneuraminate + paragloboside => CMP + H+ + sialyl-3-paragloboside | cytosol | 2.4.99.10 | ST3GAL6 | - Closed in the default model.
MAR00877 | CMP-N-acetylneuraminate + sialyl-3-paragloboside => 3,8-LD1 + CMP + H+ | cytosol | 2.4.99.8 | ST8SIA1 | - Closed in the default model.
MAR00889 | paragloboside + UDP-N-acetylglucosamine => H+ + nLc5Cer + UDP | cytosol | 2.4.1.149, 2.4.1.- | B3GNT2 or B4GAT1 or B3GNT4 or B3GNT3 | - Closed in the default model.
MAR00890 | nLc5Cer + UDP-galactose => H+ + nLc6Cer + UDP | cytosol | 2.4.1.- | B4GALT1 or B4GALT2 or B4GALT4 or B4GALT3 | - Closed in the default model.
MAR00891 | nLc6Cer + UDP-N-acetylglucosamine => H+ + nLc7Cer + UDP | cytosol | 2.4.1.149, 2.4.1.- | B3GNT2 or B4GAT1 or B3GNT4 or B3GNT3 | - Closed in the default model.
MAR00892 | nLc7Cer + UDP-galactose => H+ + nLc8Cer + UDP | cytosol | 2.4.1.- | B3GNT3 | - Closed in the default model.
MAR00906 | nLc6Cer + UDP-N-acetylglucosamine => G00077 + H+ + UDP | cytosol | 2.4.1.150 | GCNT2 | - Closed in the default model.
MAR00907 | G00077 + UDP-galactose => H+ + iso-nLc8Cer + UDP | cytosol | 2.4.1.- | - | - Closed in the default model.
MAR00910 | CMP-N-acetylneuraminate + nLc6Cer => CMP + H+ + VI3NeuAc-nLc6Cer | cytosol | 2.4.99.10 | ST3GAL6 | - Closed in the default model.
MAR00912 | sphingosine + UDP-galactose <=> H+ + psychosine + UDP | cytosol | 2.4.1.23 | - | -

Genes: B3GNT5, B3GALT2, B3GALT1, B3GALT5, FUT1, FUT2, GBGT1, ABO, FUT5, FUT6, FUT3, B4GALT1, B4GALT2, B4GALT4, B4GALT3, ST3GAL6, ST8SIA1, FUT9, FUT7, FUT4, B3GNT2, B4GAT1, B3GNT4, B3GNT3, GCNT2

Subsystem: Glycosphingolipid biosynthesis-lacto and neolacto series